GCF_042849295.1 (pascalaldo/bigg_models_data): Oxidative Phosphorylation
Organism: an organism or community that the file does not name
11 reactions and 18 genes.
The model file names no subsystems; reactions are grouped by the subsystem or pathway that their identifiers have in BiGG, VMH, KEGG or MetaCyc, so a group may be only a fragment of its pathway.

1. ATP synthase (four protons for one ATP) (periplasm), EC 3.6.3.14
   ADP [cytosol] + 4 H+ [periplasm] + Phosphate [cytosol] <-> ATP [cytosol] + H2O [cytosol] + 3 H+ [cytosol]
   Genes: CLOINNGCF_042849295_14155 or (CLOINNGCF_042849295_14150 and CLOINNGCF_042849295_14155)

2. Calcium transport via ABC system, EC 3.6.3.8
   ATP [cytosol] + Calcium [extracellular space] + H2O [cytosol] -> ADP [cytosol] + Calcium [cytosol] + H+ [cytosol] + Phosphate [cytosol]
   Genes: CLOINNGCF_042849295_07095 or CLOINNGCF_042849295_08295

3. Dimethyl sulfoxide reductase (Demethylmenaquinol 8) (periplasm)
   2-Demethylmenaquinol 8 [cytosol] + Dimethyl sulfoxide [periplasm] -> 2-Demethylmenaquinone 8 [cytosol] + Dimethyl sulfide [periplasm] + H2O [periplasm]
   Genes: CLOINNGCF_042849295_07355

4. Quinol monooxygenase (Ubiquinol-8)
   2 O2 + Ubiquinol-8 -> 2 H+ + 2 Superoxide anion + Ubiquinone-8  (cytosol)

5. Tetrathionate Dehydrogenase ubiquinone 8  periplasm
   Ubiquinol-8 [cytosol] + Tetrathionate [periplasm] -> 2 H+ [periplasm] + Ubiquinone-8 [cytosol] + 2 Thiosulfate [periplasm]

6. Thioredoxin reductase (NADPH), EC 1.6.4.5, 1.8.1.9
   H+ + Nicotinamide adenine dinucleotide phosphate - reduced + Oxidized thioredoxin -> Nicotinamide adenine dinucleotide phosphate + Reduced thioredoxin  (cytosol)
   Genes: CLOINNGCF_042849295_04370 or CLOINNGCF_042849295_07550 or CLOINNGCF_042849295_08460 or CLOINNGCF_042849295_11815 or CLOINNGCF_042849295_17095 or CLOINNGCF_042849295_17100 or CLOINNGCF_042849295_19390 or CLOINNGCF_042849295_22645 or CLOINNGCF_042849295_22650

7. Cytochrome oxidase bd (menaquinol-8: 2 protons) (periplasm)
   2 H+ [cytosol] + Menaquinol 8 [cytosol] + 0.5 O2 [cytosol] -> H2O [cytosol] + 2 H+ [periplasm] + Menaquinone 8 [cytosol]
   Genes: CLOINNGCF_042849295_13910

8. NADPH Quinone Reductase (Menaquinone-8)
   H+ + Menaquinone 8 + Nicotinamide adenine dinucleotide phosphate - reduced -> Menaquinol 8 + Nicotinamide adenine dinucleotide phosphate  (cytosol)
   Genes: CLOINNGCF_042849295_11130

9. Dimethyl sulfoxide reductase (Menaquinol 8) (periplasm)
   Dimethyl sulfoxide [periplasm] + Menaquinol 8 [cytosol] -> Dimethyl sulfide [periplasm] + H2O [periplasm] + Menaquinone 8 [cytosol]
   Genes: CLOINNGCF_042849295_07355

10. Nitrate reductase (Menaquinol-8)
   2 H+ [cytosol] + Menaquinol 8 [cytosol] + Nitrate [cytosol] -> H2O [cytosol] + 2 H+ [extracellular space] + Menaquinone 8 [cytosol] + Nitrite [cytosol]

11. Nitrite Reductase (NADH), EC 1.7.1.15, 1.7.1.4
   5 H+ + 3 Nicotinamide adenine dinucleotide - reduced + Nitrite -> 2 H2O + 3 Nicotinamide adenine dinucleotide + Ammonium  (cytosol)
   Genes: CLOINNGCF_042849295_03825 or CLOINNGCF_042849295_04965

Genes: CLOINNGCF_042849295_14155, CLOINNGCF_042849295_14150, CLOINNGCF_042849295_07095, CLOINNGCF_042849295_08295, CLOINNGCF_042849295_13910, CLOINNGCF_042849295_07355, CLOINNGCF_042849295_11130, CLOINNGCF_042849295_03825, CLOINNGCF_042849295_04965, CLOINNGCF_042849295_04370, CLOINNGCF_042849295_07550, CLOINNGCF_042849295_08460, CLOINNGCF_042849295_11815, CLOINNGCF_042849295_17095, CLOINNGCF_042849295_17100, CLOINNGCF_042849295_19390, CLOINNGCF_042849295_22645, CLOINNGCF_042849295_22650